# Glutathione metabolism - Anaeromyxobacter sp. K
KEGG pathway ank00480
Organism: Anaeromyxobacter sp. K (Prokaryotes > Bacteria > Myxococcota > Anaeromyxobacter)
Derived from the reference map by orthology, which does not show that the pathway is active here.
Only part of this genome's gene assignments is listed here.
Class: Metabolism > Metabolism of other amino acids

Reactions:
  Glutathione => Cys-Gly + L-Glutamate. Glutathione + H2O <=> Cys-Gly + L-Glutamate (R00494, EC 3.4.19.13). Catalysed by gamma-glutamyltranspeptidase / glutathione hydrolase: AnaeK_4067.
  Cys-Gly => Glycine + L-Cysteine. Cys-Gly + H2O <=> L-Cysteine + Glycine (R00899, EC 3.4.11.1, 3.4.13.-). Catalysed by leucyl aminopeptidase: AnaeK_4222; dipeptidase D: AnaeK_1798.
  Glutathione + L-Amino acid => (5-L-Glutamyl)-L-amino acid + Cys-Gly. Glutathione + L-Amino acid <=> Cys-Gly + (5-L-Glutamyl)-L-amino acid (R01262, EC 2.3.2.2). Catalysed by gamma-glutamyltranspeptidase / glutathione hydrolase: AnaeK_4067.
  R-S-Glutathione => R-S-Cysteinylglycine + L-Glutamate. R-S-Glutathione + H2O <=> R-S-Cysteinylglycine + L-Glutamate (R03916, EC 2.3.2.2). Catalysed by gamma-glutamyltranspeptidase / glutathione hydrolase: AnaeK_4067.
  R-S-Cysteinylglycine => S-Substituted L-cysteine + Glycine. R-S-Cysteinylglycine + H2O <=> S-Substituted L-cysteine + Glycine (R04951, EC 3.4.11.1, 3.4.13.-). Catalysed by leucyl aminopeptidase: AnaeK_4222; dipeptidase D: AnaeK_1798.
  NADP+ => NADPH. Isocitrate + NADP+ <=> 2-Oxoglutarate + CO2 + NADPH + H+ (R00267, EC 1.1.1.42). Catalysed by isocitrate dehydrogenase: AnaeK_1648.
  NADP+ => NADPH. beta-D-Glucose 6-phosphate + NADP+ <=> D-Glucono-1,5-lactone 6-phosphate + NADPH + H+ (R02736, EC 1.1.1.363, 1.1.1.49). Catalysed by glucose-6-phosphate 1-dehydrogenase: AnaeK_2421.
